Reactions with no subsystem in Intestinimonas butyriciproducens (part 11 of 11)
Subsystem of communityA_1297617_3_modelXA_1313290_3_model (LuisSoares/MMinte), a genome-scale metabolic model of Intestinimonas butyriciproducens. It holds 1863 reactions and 1177 genes.

1703. R04336
   L 2 Amino 6 oxopimelate => H2O + H + tetrahydrodipicolinate  (cytosol_0)
   Genes: unknown gene

1704. 2 3 4 5 Tetrahydrodipicolinate NAD oxidoreductase
   NAD + tetrahydrodipicolinate <=> NADH + H + Dihydrodipicolinate  (cytosol_0)
   Genes: RefSeq_._1313290_._3_._CP005079_._CDS_._909801_._910829_._rev

1705. 2 3 4 5 Tetrahydrodipicolinate NADP oxidoreductase
   NADP + tetrahydrodipicolinate <=> NADPH + H + Dihydrodipicolinate  (cytosol_0)
   Genes: RefSeq_._1313290_._3_._CP005079_._CDS_._909801_._910829_._rev

1706. carbonate hydro lyase carbon dioxide forming
   H + H2CO3 <=> H2O + CO2  (cytosol_0)
   Genes: (fig|1313290.3.peg.409) or RefSeq.1313290.3.CP005079.CDS.403776.404318.fwd

1707. 1D myo Inositol 3 phosphate phosphohydrolase
   H2O + Inositol 3 phosphate => Phosphate + L Inositol  (cytosol_0)
   Genes: (fig|1313290.3.peg.1540) or (fig|1313290.3.peg.1541)

1708. Secondary
   NAD + Secondary alcohol <=> NADH + H + Ketone  (cytosol_0)
   Genes: (fig|1313290.3.peg.1319) or (fig|1313290.3.peg.997) or (fig|1313290.3.peg.996) or (fig|1313290.3.peg.995)

1709. FACOAL170anteiso
   ATP + CoA + fa12 => PPi + AMP + fa12coa  (cytosol_0)
   Genes: fig|1313290.3.peg.1604

1710. cis 3 chloro 2 propene 1 ol NAD oxidoreductase
   NAD + cis 3 Chloro 2 propene 1 ol <=> NADH + H + cis 3 Chloroallyl aldehyde  (cytosol_0)
   Genes: (fig|1313290.3.peg.1319) or (fig|1313290.3.peg.997) or (fig|1313290.3.peg.996) or (fig|1313290.3.peg.995)

1711. Protein biosynthesis
   => Protein biosynthesis  (cytosol_0)
   Genes: (fig|1313290.3.peg.1264) and (fig|1313290.3.peg.763) and (fig|1313290.3.peg.762) and ((fig|1313290.3.peg.768) or (fig|1313290.3.peg.769)) and (fig|1313290.3.peg.780) and (fig|1313290.3.peg.1257) and (RefSeq.1313290.3.CP005079.CDS.1136663.1138000.rev or (fig|1313290.3.peg.1197)) and ((fig|1313290.3.peg.765) or (fig|1313290.3.peg.766)) and (fig|1313290.3.peg.778) and (fig|1313290.3.peg.779) and ((fig|1313290.3.peg.1283) or (fig|1313290.3.peg.668)) and (fig|1313290.3.peg.643) and (fig|1313290.3.peg.584) and (fig|1313290.3.peg.226) and (fig|1313290.3.peg.512) and (fig|1313290.3.peg.485) and (fig|1313290.3.peg.787) and (fig|1313290.3.peg.774) and (fig|1313290.3.peg.1578) and (fig|1313290.3.peg.190) and (fig|1313290.3.peg.557) and (fig|1313290.3.peg.753) and (fig|1313290.3.peg.513) and (fig|1313290.3.peg.1739) and ((fig|1313290.3.peg.97) or RefSeq.1313290.3.CP005079.CDS.93707.94957.fwd) and unknown gene and (fig|1313290.3.peg.761) and ((fig|1313290.3.peg.74) or RefSeq.1313290.3.CP005079.CDS.72907.73833.fwd) and (fig|1313290.3.peg.136) and (fig|1313290.3.peg.737) and (fig|1313290.3.peg.777) and (fig|1313290.3.peg.1376) and (fig|1313290.3.peg.736) and (fig|1313290.3.peg.1534) and (fig|1313290.3.peg.606) and (fig|1313290.3.peg.138) and (fig|1313290.3.peg.139) and (fig|1313290.3.peg.116) and (RefSeq.1313290.3.CP005079.CDS.1320209.1321495.fwd or (fig|1313290.3.peg.1387)) and (fig|1313290.3.peg.754) and (fig|1313290.3.peg.781) and unknown genes and (fig|1313290.3.peg.1259) and (fig|1313290.3.peg.773) and ((fig|1313290.3.peg.772) or (fig|1313290.3.peg.771)) and (RefSeq.1313290.3.CP005079.CDS.634466.635620.rev or (fig|1313290.3.peg.657) or (fig|1313290.3.peg.658)) and (fig|1313290.3.peg.788) and (RefSeq.1313290.3.CP005079.CDS.1287191.1289122.rev or (fig|1313290.3.peg.1357)) and (fig|1313290.3.peg.776) and (fig|1313290.3.peg.770) and (fig|1313290.3.peg.764) and (fig|1313290.3.peg.1740) and unknown gene and (fig|1313290.3.peg.135) and ((fig|1313290.3.peg.63) or (fig|1313290.3.peg.62)) and (fig|1313290.3.peg.1307) and (RefSeq.1313290.3.CP005079.CDS.659152.659268.rev or (fig|1313290.3.peg.684)) and (fig|1313290.3.peg.1738) and (fig|1313290.3.peg.1242) and (fig|1313290.3.peg.767) and (fig|1313290.3.peg.83) and (fig|1313290.3.peg.782) and (fig|1313290.3.peg.775) and (fig|1313290.3.peg.73) and unknown gene and ((fig|1313290.3.peg.99) or (fig|1313290.3.peg.100)) and (fig|1313290.3.peg.1254) and (fig|1313290.3.peg.1535) and ((fig|1313290.3.peg.1172) or (fig|1313290.3.peg.1171)) and (fig|1313290.3.peg.783) and (fig|1313290.3.peg.106) and (fig|1313290.3.peg.755) and (fig|1313290.3.peg.532) and (fig|1313290.3.peg.183) and (fig|1313290.3.peg.751) and (fig|1313290.3.peg.483)

1712. 4 hydroxy 5 phenyltetrahydro 1 3 oxazin 2 one NAD oxidoreductase
   NAD + 4 Hydroxy 5 phenyltetrahydro 1 3 oxazin 2 one <=> NADH + H + 5 Phenyl 1 3 oxazinane 2 4 dione  (cytosol_0)
   Genes: (fig|1313290.3.peg.1319) or (fig|1313290.3.peg.997) or (fig|1313290.3.peg.996) or (fig|1313290.3.peg.995)

1713. Acetoin racemase
   ACTN <=> S Acetoin  (cytosol_0)
   Genes: RefSeq.1313290.3.CP005079.CDS.589989.590186.rev or (fig|1313290.3.peg.609) or RefSeq.1313290.3.CP005079.CDS.590285.590638.rev or (fig|1313290.3.peg.608)

1714. ATP 6 deoxy L galactose 1 phosphotransferase
   ATP + L Fucose <=> ADP + H + L Fucose 1 phosphate  (cytosol_0)
   Genes: (fig|1313290.3.peg.1380) or RefSeq.1313290.3.CP005079.CDS.1311873.1312190.fwd or (fig|1313290.3.peg.1381) or RefSeq.1313290.3.CP005079.CDS.1311263.1311895.fwd

1715. Imidazole acetaldehyde NAD oxidoreductase
   H2O + NAD + Imidazole acetaldehyde => NADH + 2 H + 4 Imidazoleacetate  (cytosol_0)
   Genes: RefSeq.1313290.3.CP005079.CDS.1262299.1263657.rev or (fig|1313290.3.peg.1334)

1716. ATP streptomycin 6 phosphotransferase
   ATP + Streptomycin <=> ADP + Streptomycin 6 phosphate  (cytosol_0)
   Genes: fig|1313290.3.peg.10

1717. 5 Formyltetrahydrofolate cyclo ligase ADP forming
   ATP + 5 Formyltetrahydrofolate => ADP + Phosphate + 5 10 Methenyltetrahydrofolate  (cytosol_0)
   Genes: (fig|1313290.3.peg.94) or RefSeq.1313290.3.CP005079.CDS.90411.90965.fwd

1718. alcophosphamide NAD oxidoreductase
   NADH + H + Aldophosphamide <=> NAD + Alcophosphamide  (cytosol_0)
   Genes: (fig|1313290.3.peg.1319) or (fig|1313290.3.peg.997) or (fig|1313290.3.peg.996) or (fig|1313290.3.peg.995)

1719. isohexadecanoyl Diacylglycerol kinase
   ATP + 1 2 Diisohexadecanoyl sn glycerol <=> ADP + 1 2 diisohexadecanoyl sn glycerol 3 phosphate  (cytosol_0)
   Genes: RefSeq.1313290.3.CP005079.CDS.538627.538995.rev or (fig|1313290.3.peg.546)

1720. Lysophospholipase L2 2 acylglycerophosphoglycerol n C14 1
   H2O + 2 Acyl sn glycero 3 phosphoglycerol tetradec 7 enoyl => H + Glycerophosphoglycerol + tetradecenoate  (cytosol_0)
   Genes: RefSeq.1313290.3.CP005079.CDS.1477822.1478649.fwd or (fig|1313290.3.peg.1542) or RefSeq.1313290.3.CP005079.CDS.1031249.1032103.rev or (fig|1313290.3.peg.1090) or RefSeq.1313290.3.CP005079.CDS.779614.780420.rev or (fig|1313290.3.peg.828)

1721. nitrite NADP oxidoreductase
   H2O + NADP + Nitrite <=> NADPH + H + Nitrate  (cytosol_0)
   Genes: fig|1313290.3.peg.1362

1722. ATP R mevalonate 5 phosphotransferase
   ATP + Mevalonic acid <=> ADP + H + 5 phosphomevalonate  (cytosol_0)
   Genes: (fig|1313290.3.peg.1191) or RefSeq.1313290.3.CP005079.CDS.1132920.1133867.rev

1723. ATP R 5 phosphomevalonate phosphotransferase
   ATP + H + 5 phosphomevalonate <=> ADP + 5 diphosphomevalonate  (cytosol_0)
   Genes: RefSeq.1313290.3.CP005079.CDS.1130956.1131990.rev or (fig|1313290.3.peg.1189)

1724. ATP R 5 diphosphomevalonate carboxy lyase adding ATP isopentenyl diphosphate forming
   ATP + 5 diphosphomevalonate => ADP + Phosphate + CO2 + Isopentenyldiphosphate  (cytosol_0)
   Genes: RefSeq.1313290.3.CP005079.CDS.1131977.1132927.rev or (fig|1313290.3.peg.1190)

1725. Isopentenyl diphosphate delta3 delta2 isomerase
   Isopentenyldiphosphate <=> DMAPP  (cytosol_0)
   Genes: fig|1313290.3.peg.1188

1726. dimethylallyl diphosphate leachianone G 2 dimethylallyltransferase
   DMAPP + Leachianone G <=> PPi + H + Sophoraflavanone G  (cytosol_0)
   Genes: fig|1313290.3.peg.1400

1727. GPPSYN RXN
   Isopentenyldiphosphate + DMAPP => PPi + H + Geranyldiphosphate  (cytosol_0)
   Genes: unknown genes and (fig|1313290.3.peg.453)

1728. Geranyl diphosphate isopentenyl diphosphate geranyltrans transferase
   Isopentenyldiphosphate + Geranyldiphosphate => PPi + H + Farnesyldiphosphate  (cytosol_0)
   Genes: unknown genes and (fig|1313290.3.peg.453)) or (fig|1313290.3.peg.453)

1729. Farnesyl diphosphate Isopentenyl diphosphate farnesyl cistransferase
   Isopentenyldiphosphate + Farnesyldiphosphate => PPi + H + trans trans cis Geranylgeranyl diphosphate  (cytosol_0)
   Genes: fig|1313290.3.peg.194

1730. 2E 6E farnesyl diphosphate isopentenyl diphosphate farnesyltranstransferase adding 3 isopentenyl units
   3 Isopentenyldiphosphate + Farnesyldiphosphate => 3 PPi + 3 H + all trans Hexaprenyl diphosphate  (cytosol_0)
   Genes: unknown gene

1731. R05612
   Isopentenyldiphosphate + all trans Hexaprenyl diphosphate => PPi + H + all trans Heptaprenyl diphosphate  (cytosol_0)
   Genes: unknown gene

1732. R05611
   Isopentenyldiphosphate + all trans Heptaprenyl diphosphate => PPi + H + Farnesylfarnesylgeraniol  (cytosol_0)
   Genes: unknown gene

1733. Carbon dioxide ammonia ligase ADP forming carbamate phosphorylating
   H2O + 2 ATP + CO2 + NH3 <=> 2 ADP + Phosphate + 3 H + Carbamoylphosphate  (cytosol_0)
   Genes: fig|1313290.3.peg.1303

1734. carbamoyl phosphate N2 acetyl L ornithine carbamoyltransferase
   Carbamoylphosphate + N Acetylornithine => Phosphate + H + N Acetyl L citrulline  (cytosol_0)
   Genes: (fig|1313290.3.peg.1245) or RefSeq.1313290.3.CP005079.CDS.1181766.1183745.rev

1735. ATP carbamate phosphotransferase
   ATP + CO2 + NH3 <=> ADP + 2 H + Carbamoylphosphate  (cytosol_0)
   Genes: fig|1313290.3.peg.357

1736. 2 naphthylmethanol NAD oxidoreductase
   NAD + 2 Naphthylmethanol <=> NADH + H + 2 Naphthaldehyde  (cytosol_0)
   Genes: (fig|1313290.3.peg.1319) or (fig|1313290.3.peg.997) or (fig|1313290.3.peg.996) or (fig|1313290.3.peg.995)

1737. Arbutin 6 phosphate glucohydrolase
   H2O + Arbutin 6P => Quinol + beta D Glucose 6 phosphate  (cytosol_0)
   Genes: (RefSeq.1313290.3.CP005079.CDS.1729576.1730883.fwd or RefSeq.1313290.3.CP005079.CDS.1730855.1730956.fwd or (fig|1313290.3.peg.1800)) or (RefSeq.1313290.3.CP005079.CDS.1729576.1730883.fwd or RefSeq.1313290.3.CP005079.CDS.1730855.1730956.fwd or (fig|1313290.3.peg.1800))

1738. primary
   NAD + 1 Alcohol <=> NADH + H + RCHO  (cytosol_0)
   Genes: (fig|1313290.3.peg.1319) or (fig|1313290.3.peg.997) or (fig|1313290.3.peg.996) or (fig|1313290.3.peg.995)

1739. myo inositol hexakisphosphate 4 phosphohydrolase
   H2O + Phytate <=> Phosphate + H + Inositol 1 2 3 5 6 pentakisphosphate  (cytosol_0)
   Genes: fig|1313290.3.peg.1229

1740. UDPglucosamine 4 epimerase
   UDP glucosamine <=> UDP galactosamine  (cytosol_0)
   Genes: RefSeq.1313290.3.CP005079.CDS.948923.949936.rev or (fig|1313290.3.peg.1017)

1741. 1D myo Inositol 4 phosphate phosphohydrolase
   H2O + Inositol 4 phosphate => Phosphate + L Inositol  (cytosol_0)
   Genes: (fig|1313290.3.peg.1540) or (fig|1313290.3.peg.1541)

1742. 6 phospho beta glucosidase
   H2O + Salicin 6P => D glucose 6 phosphate + Saligenin  (cytosol_0)
   Genes: RefSeq.1313290.3.CP005079.CDS.1729576.1730883.fwd or RefSeq.1313290.3.CP005079.CDS.1730855.1730956.fwd or (fig|1313290.3.peg.1800)

1743. O phospho L serine phosphohydrolase
   H2O + phosphoserine => Phosphate + L Serine  (cytosol_0)
   Genes: fig|1313290.3.peg.1229

1744. 3 Mercaptolactate NAD oxidoreductase
   NAD + 3 Mercaptolactate <=> NADH + H + Mercaptopyruvate  (cytosol_0)
   Genes: RefSeq.1313290.3.CP005079.CDS.1407843.1408784.fwd or (fig|1313290.3.peg.1472)

1745. ATP erythritol 4 phosphotransferase
   ATP + Phycite <=> ADP + D Erythritol 4 phosphate  (cytosol_0)
   Genes: RefSeq.1313290.3.CP005079.CDS.1527326.1528816.fwd or (fig|1313290.3.peg.1593)

1746. sucrose glucohydrolase
   H2O + Sucrose => D Glucose + D Fructose  (cytosol_0)
   Genes: (fig|1313290.3.peg.1639) or RefSeq.1313290.3.CP005079.CDS.1577896.1580574.fwd

1747. R06063
   H2O + 5 Hydroxyisourate => CO2 + H + R Allantoin  (cytosol_0)
   Genes: unknown gene

1748. ATP viomycin O phosphotransferase
   ATP + Viomycin <=> ADP + H + O Phosphoviomycin  (cytosol_0)
   Genes: RefSeq.1313290.3.CP005079.CDS.538627.538995.rev or (fig|1313290.3.peg.546)

1749. Penicillin hydrolase
   H2O + Penam <=> H + Penicilloic acid  (cytosol_0)
   Genes: RefSeq_._1313290_._3_._CP005079_._CDS_._1359338_._1360357_._rev

1750. Acetoacetate CoA ligase AMP forming
   ATP + CoA + Acetoacetate => PPi + AMP + H + Acetoacetyl CoA  (cytosol_0)
   Genes: (fig|1313290.3.peg.1604) and unknown gene

1751. anteisopentadecanoyl Diacylglycerol kinase
   ATP + 1 2 Dianteisopentadecanoyl sn glycerol <=> ADP + 1 2 dianteisopentadecanoyl sn glycerol 3 phosphate  (cytosol_0)
   Genes: RefSeq.1313290.3.CP005079.CDS.538627.538995.rev or (fig|1313290.3.peg.546)

1752. ATP pantothenate 4 phosphotransferase
   ATP + PAN <=> ADP + H + 4 phosphopantothenate  (cytosol_0)
   Genes: (fig|1313290.3.peg.1585) or (fig|1313290.3.peg.1517)

1753. ATP GTP 3 diphosphotransferase
   ATP + GTP <=> AMP + 2 H + Guanosine 5 triphosphate 3 diphosphate  (cytosol_0)
   Genes: (fig|1313290.3.peg.133) or (fig|1313290.3.peg.1441)

1754. guanosine 3 diphosphate 5 triphosphate 5 phosphohydrolase
   H2O + Guanosine 5 triphosphate 3 diphosphate => Phosphate + H + Guanosine 3 5 bisdiphosphate  (cytosol_0)
   Genes: RefSeq_._1313290_._3_._CP005079_._CDS_._135901_._136479_._fwd

1755. guanosine 3 5 bisdiphosphate 3 diphosphohydrolase
   H2O + Guanosine 3 5 bisdiphosphate => PPi + GDP  (cytosol_0)
   Genes: fig|1313290.3.peg.133

1756. DLACTDEHYDROGFAD RXNcmetaexpCPD 9956
   D Lactate + Ubiquinone 8 => Pyruvate + Ubiquinol 8  (cytosol_0)
   Genes: (fig|1313290.3.peg.302) or (fig|1313290.3.peg.1098) or (fig|1313290.3.peg.1451) or RefSeq.1313290.3.CP005079.CDS.1379907.1380890.rev or RefSeq.1313290.3.CP005079.CDS.1039703.1040695.rev

1757. L ribulose 5 phosphate 3 epimerase
   L ribulose 5 phosphate <=> L Xylulose 5 phosphate  (cytosol_0)
   Genes: RefSeq.1313290.3.CP005079.CDS.651485.652468.rev or (fig|1313290.3.peg.675)

1758. dihydronicotinamide adenine dinucleotide coenzyme Q reductase
   NADH + H + Ubiquinone 8 => NAD + Ubiquinol 8  (cytosol_0)
   Genes: fig|1313290.3.peg.516

1759. Thiamin hydrolase
   H2O + Thiamin => H + Toxopyrimidine + 4 Methyl 5 2 hydroxyethyl thiazole  (cytosol_0)
   Genes: RefSeq.1313290.3.CP005079.CDS.770536.771258.fwd or (fig|1313290.3.peg.818)

1760. Coproporphyrinogen oxygen oxidoreductasedecarboxylating
   O2 + 2 H + CoproporphyrinogenIII <=> 2 H2O + 2 CO2 + ProtoporphyrinogenIX  (cytosol_0)
   Genes: fig|1313290.3.peg.80

1761. Lysophospholipase L2 2 acylglycerophosphoethanolamine n C14 1
   H2O + 2 Acyl sn glycero 3 phosphoethanolamine tetradec 7 enoyl => H + Glycerophosphoethanolamine + tetradecenoate  (cytosol_0)
   Genes: RefSeq.1313290.3.CP005079.CDS.1477822.1478649.fwd or (fig|1313290.3.peg.1542) or RefSeq.1313290.3.CP005079.CDS.1031249.1032103.rev or (fig|1313290.3.peg.1090) or RefSeq.1313290.3.CP005079.CDS.779614.780420.rev or (fig|1313290.3.peg.828)

1762. S 2 Amino 6 oxohexanoate hydro lyase spontaneous
   2 Aminoadipate 6 semialdehyde => H2O + H + delta1 Piperideine 6 L carboxylate  (cytosol_0)
   Genes: RefSeq_._1313290_._3_._CP005079_._CDS_._1540700_._1541485_._rev

1763. ATP protein L histidine Npi phosphotransferase
   ATP + Protein histidine <=> ADP + H + Protein N pros phosphohistidine  (cytosol_0)
   Genes: fig|1313290.3.peg.491

1764. violaxanthin neoxanthin isomerase epoxide opening
   Violaxanthin <=> Neoxanthin  (cytosol_0)
   Genes: (fig|1313290.3.peg.24) or (fig|1313290.3.peg.48) or RefSeq.1313290.3.CP005079.CDS.21946.22248.rev or (fig|1313290.3.peg.25)

1765. Z phenylacetaldehyde oxime hydro lyase
   Z Phenylacetaldehyde oxime <=> H2O + Benzyl cyanide  (cytosol_0)
   Genes: (fig|1313290.3.peg.206) or RefSeq.1313290.3.CP005079.CDS.195506.196474.fwd or (fig|1313290.3.peg.207) or RefSeq.1313290.3.CP005079.CDS.195346.195516.fwd or RefSeq.1313290.3.CP005079.CDS.1378040.1379110.fwd or (fig|1313290.3.peg.1449)

1766. FACOAL140ISO
   ATP + CoA + fa1 => PPi + AMP + fa1coa  (cytosol_0)
   Genes: fig|1313290.3.peg.1604

1767. cellobiose glucohydrolase
   H2O + CELB => 2 D Glucose  (cytosol_0)
   Genes: RefSeq.1313290.3.CP005079.CDS.1580561.1581952.fwd or (fig|1313290.3.peg.1640)

1768. S Malate NADP oxidoreductaseoxaloacetate decarboxylating
   NADP + L Malate => NADPH + CO2 + Pyruvate  (cytosol_0)
   Genes: fig|1313290.3.peg.284

1769. Phenylacetaldehyde NAD oxidoreductase
   H2O + NAD + alpha Tolualdehyde <=> NADH + H + PACT  (cytosol_0)
   Genes: RefSeq_._1313290_._3_._CP005079_._CDS_._1364742_._1365974_._fwd

1770. R04318
   H + Benzylpenicilloic acid <=> H2O + Penicillin G  (cytosol_0)
   Genes: RefSeq_._1313290_._3_._CP005079_._CDS_._1359338_._1360357_._rev

1771. 2 Phosphoglycolate phosphohydrolase
   H2O + 2 Phosphoglycolate => Phosphate + Glycolate  (cytosol_0)
   Genes: (fig|1313290.3.peg.43) or RefSeq.1313290.3.CP005079.CDS.41663.42307.fwd

1772. chitobiose N acetylglucosaminohydrolase
   H2O + Chitobiose => 2 N Acetyl D glucosamine  (cytosol_0)
   Genes: (fig|1313290.3.peg.292) or (fig|1313290.3.peg.1626)

1773. trichloroethanol NAD oxidoreductase
   NADH + H + Chloral hydrate <=> H2O + NAD + Trichloroethanol  (cytosol_0)
   Genes: (fig|1313290.3.peg.1319) or (fig|1313290.3.peg.997) or (fig|1313290.3.peg.996) or (fig|1313290.3.peg.995)

1774. Acyl CoA retinol O acyltransferase
   Retinol + Acyl CoA <=> CoA + H + Retinyl ester  (cytosol_0)
   Genes: RefSeq.1313290.3.CP005079.CDS.1530849.1531829.rev or (fig|1313290.3.peg.1595)

1775. 2 3 Cyclic AMP 3 nucleotidohydrolase
   H2O + 2 3 Cyclic AMP => H + 3 AMP  (cytosol_0)
   Genes: fig|1313290.3.peg.13

1776. R07678
   Phosphate + H + GDP L galactose <=> GDP + L Galactose 1 phosphate  (cytosol_0)
   Genes: fig|1313290.3.peg.54

1777. 2 mercaptoethanesulfonate acetoacetate NADP oxidoreductase decarboxylating
   NADP + Acetoacetate + CoM <=> NADPH + CO2 + 2 Oxopropyl CoM  (cytosol_0)
   Genes: RefSeq_._1313290_._3_._CP005079_._CDS_._894680_._895558_._rev or RefSeq_._1313290_._3_._CP005079_._CDS_._1143793_._1144728_._rev

1778. 5 6 Dihydrouracil amidohydrolase
   H2O + Hydrouracil => H + 3 Ureidopropanoate  (cytosol_0)
   Genes: RefSeq_._1313290_._3_._CP005079_._CDS_._1359338_._1360357_._rev

1779. Protein L serine epimerase
   Protein serine <=> Protein D serine  (cytosol_0)
   Genes: RefSeq.1313290.3.CP005079.CDS.671390.672139.rev or (fig|1313290.3.peg.696)

1780. 2 3 Cyclic GMP 3 nucleotidohydrolase
   H2O + 2 3 Cyclic GMP => H + Gp  (cytosol_0)
   Genes: fig|1313290.3.peg.13

1781. 4 Carboxymuconolactone carboxy lyase
   H + 4 Carboxymuconolactone => CO2 + 3 oxoadipate enol lactone  (cytosol_0)
   Genes: fig|1313290.3.peg.994

1782. 4 Aminobutyraldehyde NAD oxidoreductase
   H2O + NADP + 4 Aminobutanal => NADPH + 2 H + GABA  (cytosol_0)
   Genes: RefSeq.1313290.3.CP005079.CDS.1262299.1263657.rev or (fig|1313290.3.peg.1334)

1783. FACOAL170ISO
   ATP + CoA + fa11 => PPi + AMP + fa11coa  (cytosol_0)
   Genes: fig|1313290.3.peg.1604

1784. 3 indol 3 ylpyruvate carboxy lyase 2 indol 3 ylacetaldehyde forming
   H + Indolepyruvate => CO2 + Indoleacetaldehyde  (cytosol_0)
   Genes: RefSeq_._1313290_._3_._CP005079_._CDS_._1118479_._1119903_._fwd

1785. R02618
   H2O + NAD + 3 Sulfinoalanine <=> NADH + NH3 + H + 3 Sulfinopyruvate  (cytosol_0)
   Genes: fig|1313290.3.peg.977

1786. hydroxycinnamoyl CoA anthocyanidin 3 5 diglucoside 5 O glucoside 6 O hydroxycinnamoyltransferase
   4 Coumaroyl CoA + Delphin <=> CoA + Delphinidin 3 O beta D glucoside 5 O 6 coumaroyl beta D glucoside  (cytosol_0)
   Genes: fig|1313290.3.peg.1327

1787. retinol NAD oxidoreductase
   NAD + Retinol <=> NADH + H + Retinal  (cytosol_0)
   Genes: (fig|1313290.3.peg.1319) or (fig|1313290.3.peg.997) or (fig|1313290.3.peg.996) or (fig|1313290.3.peg.995)

1788. 4 Aminobenzoate carboxy lyase
   H + ABEE <=> CO2 + Aniline  (cytosol_0)
   Genes: RefSeq_._1313290_._3_._CP005079_._CDS_._1118479_._1119903_._fwd

1789. 2 Aminobenzoate carboxy lyase
   H + Anthranilate <=> CO2 + Aniline  (cytosol_0)
   Genes: RefSeq_._1313290_._3_._CP005079_._CDS_._1118479_._1119903_._fwd

1790. Glycerol 1 2 cyclic phosphate 2 glycerophosphohydrolase
   H2O + Glycerol 1 2 cyclic phosphate <=> DL Glyceryl 1 phosphate  (cytosol_0)
   Genes: RefSeq_._1313290_._3_._CP005079_._CDS_._1505998_._1506447_._rev

1791. CMP N acetylneuraminate alpha N acetylneuraminyl 2 3 beta D galactoside alpha 2 8 N acetylneuraminyltransferase
   CMP N acetylneuraminate + alpha N Acetylneuraminyl 2 3 beta D galactosyl R <=> CMP + H + alpha N Acetylneuraminyl 2 8 alpha N acetylneuraminyl 2 3 beta D galactosyl R  (cytosol_0)
   Genes: fig|1313290.3.peg.453

1792. Lysophospholipase L1 2 acylglycerophosphoethanolamine n C18 0 periplasm
   H2O + H + L 2 Lysophosphatidylethanolamine => Glycerophosphoethanolamine + ocdca  (cytosol_0)
   Genes: RefSeq.1313290.3.CP005079.CDS.1477822.1478649.fwd or (fig|1313290.3.peg.1542) or RefSeq.1313290.3.CP005079.CDS.1031249.1032103.rev or (fig|1313290.3.peg.1090) or RefSeq.1313290.3.CP005079.CDS.779614.780420.rev or (fig|1313290.3.peg.828)

1793. 1 hydroxymethylnaphthalene NAD oxidoreductase
   NAD + 1 Naphthalenemethanol <=> NADH + H + 1 Naphthaldehyde  (cytosol_0)
   Genes: (fig|1313290.3.peg.1319) or (fig|1313290.3.peg.997) or (fig|1313290.3.peg.996) or (fig|1313290.3.peg.995)

1794. 4 aminobutanal NAD 1 oxidoreductase
   H2O + NAD + 4 Aminobutanal => NADH + 2 H + GABA  (cytosol_0)
   Genes: RefSeq.1313290.3.CP005079.CDS.1262299.1263657.rev or (fig|1313290.3.peg.1334)

1795. 2 phenyl 1 3 propanediol monocarbamate NAD oxidoreductase
   NAD + 2 Phenyl 1 3 propanediol monocarbamate <=> NADH + H + 3 Carbamoyl 2 phenylpropionaldehyde  (cytosol_0)
   Genes: (fig|1313290.3.peg.1319) or (fig|1313290.3.peg.997) or (fig|1313290.3.peg.996) or (fig|1313290.3.peg.995)

1796. S Methyl 3 phospho 1 thio D glycerate phosphohydrolase
   H2O + S Methyl 3 phospho 1 thio D glycerate <=> Phosphate + H + S Methyl 1 thio D glycerate  (cytosol_0)
   Genes: (fig|1313290.3.peg.43) or RefSeq.1313290.3.CP005079.CDS.41663.42307.fwd

1797. Pantoate NADP 2 oxidoreductase
   NADP + Pantoate <=> NADPH + H + 2 Dehydropantoate  (cytosol_0)
   Genes: (RefSeq.1313290.3.CP005079.CDS.899725.900660.fwd or (fig|1313290.3.peg.965)) or (RefSeq.1313290.3.CP005079.CDS.899725.900660.fwd or (fig|1313290.3.peg.965))

1798. ATP NAD 2 phosphotransferase
   ATP + NAD <=> NADP + ADP + H  (cytosol_0)
   Genes: fig|1313290.3.peg.1395

1799. Lysolecithin 2 3 acylmutase
   3 Lysolecithin <=> 2 Lysolecithin  (cytosol_0)
   Genes: RefSeq.1313290.3.CP005079.CDS.1444953.1446275.fwd or (fig|1313290.3.peg.1509)

1800. FACOAL150ISO
   ATP + CoA + fa3 => PPi + AMP + fa3coa  (cytosol_0)
   Genes: fig|1313290.3.peg.1604

1801. 3 Hydroxy 2 methylpropanoate NAD oxidoreductase
   NAD + 3 Hydroxyisobutyrate <=> NADH + H + 3 Oxo 2 methylpropanoate  (cytosol_0)
   Genes: RefSeq_._1313290_._3_._CP005079_._CDS_._77828_._78679_._rev or RefSeq_._1313290_._3_._CP005079_._CDS_._77828_._78679_._rev

1802. Dihydrolipoamide NAD oxidoreductase
   NAD + Dihydrolipoamide <=> NADH + H + Lipoamide  (cytosol_0)
   Genes: (RefSeq.1313290.3.CP005079.CDS.997922.999328.rev or RefSeq.1313290.3.CP005079.CDS.27690.29096.fwd) or ((fig|1313290.3.peg.1062) or (fig|1313290.3.peg.32)) or (fig|1313290.3.peg.1559)

1803. Lysophospholipase L2 2 acylglycerophosphotidate n C14 1
   H2O + 2 tetradec 7 enoyl sn glycerol 3 phosphate => 2 H + Glycerol 3 phosphate + tetradecenoate  (cytosol_0)
   Genes: RefSeq.1313290.3.CP005079.CDS.1477822.1478649.fwd or (fig|1313290.3.peg.1542) or RefSeq.1313290.3.CP005079.CDS.1031249.1032103.rev or (fig|1313290.3.peg.1090) or RefSeq.1313290.3.CP005079.CDS.779614.780420.rev or (fig|1313290.3.peg.828)

1804. biuret amidohydrolase
   H2O + Biuret <=> NH3 + Allophanate  (cytosol_0)
   Genes: (fig|1313290.3.peg.164) or RefSeq.1313290.3.CP005079.CDS.157334.157906.rev

1805. Precorrin 8X 11 12 methylmutase
   3 H + Precorrin 8 <=> Hydrogenobyrinate  (cytosol_0)
   Genes: RefSeq_._1313290_._3_._CP005079_._CDS_._1183848_._1185515_._rev

1806. L Arabitol NADP 1 oxidoreductase
   NADP + L Lyxitol <=> NADPH + H + L Arabinose  (cytosol_0)
   Genes: (fig|1313290.3.peg.268) or (fig|1313290.3.peg.1454)

1807. L Arabinose aldose ketose isomerase
   L Arabinose <=> L Ribulose  (cytosol_0)
   Genes: RefSeq.1313290.3.CP005079.CDS.1583772.1584734.fwd or (fig|1313290.3.peg.1643)

1808. acyl CoA pseudotropine O acyltransferase
   Pseudotropine + Acyl CoA <=> CoA + H + O Acylpseudotropine  (cytosol_0)
   Genes: (fig|1313290.3.peg.1060) or RefSeq.1313290.3.CP005079.CDS.995964.996860.rev

1809. diacylglycerol kinase n C12 0
   ATP + 1 2 Diacyl sn glycerol didodecanoyl <=> ADP + 1 2 didodecanoyl sn glycerol 3 phosphate  (cytosol_0)
   Genes: RefSeq.1313290.3.CP005079.CDS.538627.538995.rev or (fig|1313290.3.peg.546)

1810. hydroxycinnamoyl CoA anthocyanidin 3 5 diglucoside 5 O glucoside 6 O hydroxycinnamoyltransferase
   Caffeoyl CoA + Pelargonin <=> CoA + Pelargonidin 3 glucoside 5 caffeoylglucoside  (cytosol_0)
   Genes: fig|1313290.3.peg.1327

1811. L Gulono 1 4 lactone lactonohydrolase
   H2O + L Gulonolactone <=> H + Gulonate  (cytosol_0)
   Genes: RefSeq_._1313290_._3_._CP005079_._CDS_._1304269_._1304817_._rev

1812. N2 succinyl L arginine iminohydrolase decarboxylating
   2 H2O + 2 H + N2 Succinyl L arginine => CO2 + 2 NH3 + N2 Succinyl L ornithine  (cytosol_0)
   Genes: RefSeq.1313290.3.CP005079.CDS.353656.354876.fwd or (fig|1313290.3.peg.355)

1813. 5 deoxy 5 fluorocytidine aminohydrolase
   H2O + H + 5 Deoxy 5 fluorocytidine <=> NH3 + Doxifluridine  (cytosol_0)
   Genes: fig|1313290.3.peg.1316

1814. 6 phospho beta D glucosyl 1 4 D glucose 6 phosphoglucohydrolase
   H2O + cellobiose 6 phoshate => D Glucose + D glucose 6 phosphate  (cytosol_0)
   Genes: (RefSeq.1313290.3.CP005079.CDS.1729576.1730883.fwd or RefSeq.1313290.3.CP005079.CDS.1730855.1730956.fwd or (fig|1313290.3.peg.1800)) or (RefSeq.1313290.3.CP005079.CDS.1729576.1730883.fwd or RefSeq.1313290.3.CP005079.CDS.1730855.1730956.fwd or (fig|1313290.3.peg.1800))

1815. D Galactono 1 4 lactone hydroxyacylhydrolase
   H2O + D Galactono 1 4 lactone <=> H + D Galactonate  (cytosol_0)
   Genes: RefSeq_._1313290_._3_._CP005079_._CDS_._1304269_._1304817_._rev

1816. violaxanthin neoxanthin isomerase epoxide opening
   9 cis Neoxanthin <=> 9 cis Violaxanthin  (cytosol_0)
   Genes: (fig|1313290.3.peg.24) or (fig|1313290.3.peg.48) or RefSeq.1313290.3.CP005079.CDS.21946.22248.rev or (fig|1313290.3.peg.25)

1817. hydroxycinnamoyl CoA anthocyanidin 3 5 diglucoside 5 O glucoside 6 O hydroxycinnamoyltransferase
   4 Coumaroyl CoA + Cyanin <=> CoA + Cyanidin 3 O beta D glucoside 5 O 6 coumaroyl beta D glucoside  (cytosol_0)
   Genes: fig|1313290.3.peg.1327

1818. R06064
   H2O + 5 Hydroxyisourate => CO2 + H + Allantoin  (cytosol_0)
   Genes: unknown gene

1819. 5 6 Dihydrothymine amidohydrolase
   H2O + Dihydrothymine => H + 3 Ureidoisobutyrate  (cytosol_0)
   Genes: RefSeq_._1313290_._3_._CP005079_._CDS_._1359338_._1360357_._rev

1820. GTP 8 9 hydrolase
   H2O + GTP => Formamidopyrimidine nucleoside triphosphate  (cytosol_0)
   Genes: (fig|1313290.3.peg.441) or RefSeq.1313290.3.CP005079.CDS.436823.438502.rev

1821. 3 4 dihydroxyphenylethyleneglycol NAD oxidoreductase
   NAD + 3 4 Dihydroxyphenylethyleneglycol <=> NADH + H + 3 4 Dihydroxymandelaldehyde  (cytosol_0)
   Genes: (fig|1313290.3.peg.1319) or (fig|1313290.3.peg.997) or (fig|1313290.3.peg.996) or (fig|1313290.3.peg.995)

1822. D mannose 6 phosphate 1 6 phosphomutase
   D mannose 6 phosphate <=> D Mannose1 phosphate  (cytosol_0)
   Genes: fig|1313290.3.peg.1246

1823. ATP Sedoheptulose 7 phosphate 1 phosphotransferase
   ATP + Sedoheptulose7 phosphate <=> ADP + H + Sedoheptulose 1 7 bisphosphate  (cytosol_0)
   Genes: (RefSeq.1313290.3.CP005079.CDS.575143.576102.rev or (fig|1313290.3.peg.589)) or (fig|1313290.3.peg.10)

1824. hydroxypyruvate carboxy lyase glycolaldehyde forming
   H + Hydroxypyruvate <=> CO2 + Glycolaldehyde  (cytosol_0)
   Genes: fig|1313290.3.peg.994

1825. isotetradecanoyl Diacylglycerol kinase
   ATP + 1 2 Diisotetradecanoyl sn glycerol <=> ADP + 1 2 diisotetradecanoyl sn glycerol 3 phosphate  (cytosol_0)
   Genes: RefSeq.1313290.3.CP005079.CDS.538627.538995.rev or (fig|1313290.3.peg.546)

1826. squalene NADPH oxygen oxidoreductase 2 3 epoxidizing
   NADPH + O2 + H + Supraene <=> H2O + NADP + Squalene 2 3 oxide  (cytosol_0)
   Genes: RefSeq_._1313290_._3_._CP005079_._CDS_._632592_._633203_._fwd

1827. dTDP 4 amino 4 6 dideoxy D glucose ammonia lyase dTDP 3 oxo 4 6 dideoxy D glucose forming
   dTDP 4 amino 4 6 dideoxy D glucose <=> NH3 + dTDP 3 oxo 4 6 dideoxy D glucose  (cytosol_0)
   Genes: RefSeq.1313290.3.CP005079.CDS.885597.886571.rev or (fig|1313290.3.peg.948)

1828. S Alkyl L cysteine S oxide alkyl sulfenate lyase
   S Alkyl L cysteine S oxide <=> Dehydroalanine + Alkyl sulfenate  (cytosol_0)
   Genes: fig|1313290.3.peg.845

1829. diacylglycerol kinase n C14 0
   ATP + 1 2 Diacyl sn glycerol ditetradecanoyl <=> ADP + 1 2 ditetradecanoyl sn glycerol 3 phosphate  (cytosol_0)
   Genes: RefSeq.1313290.3.CP005079.CDS.538627.538995.rev or (fig|1313290.3.peg.546)

1830. ATP butanoate 1 phosphotransferase
   ATP + Butyrate <=> ADP + Butanoylphosphate  (cytosol_0)
   Genes: RefSeq.1313290.3.CP005079.CDS.994909.995964.rev or (fig|1313290.3.peg.1059)

1831. diacylglycerol kinase n C16 1
   ATP + 1 2 Diacyl sn glycerol dihexadec 9 enoyl <=> ADP + 1 2 dihexadec 9 enoyl sn glycerol 3 phosphate  (cytosol_0)
   Genes: RefSeq.1313290.3.CP005079.CDS.538627.538995.rev or (fig|1313290.3.peg.546)

1832. 2 Hydroxybutyrate NAD oxidoreductase
   NAD + 2 Hydroxybutyrate <=> NADH + H + 2 Oxobutyrate  (cytosol_0)
   Genes: RefSeq.1313290.3.CP005079.CDS.1407843.1408784.fwd or (fig|1313290.3.peg.1472)

1833. methyloxaloacetate carboxy lyase 2 oxobutanoate forming
   CO2 + 2 Oxobutyrate <=> H + Methyloxaloacetate  (cytosol_0)
   Genes: RefSeq.1313290.3.CP005079.CDS.1131977.1132927.rev or (fig|1313290.3.peg.1190)

1834. UTP alpha D glucose 1 phosphate uridylyltransferase
   UTP + Glucose 1 phosphate => PPi + UDP glucose  (cytosol_0)
   Genes: unknown gene

1835. UDP glucose 4 epimerase
   UDP glucose <=> UDP galactose  (cytosol_0)
   Genes: RefSeq.1313290.3.CP005079.CDS.948923.949936.rev or (fig|1313290.3.peg.1017)

1836. isoheptadecanoyl UDP glucosyltransferase monoglucosyl
   UDP glucose + 1 2 Diisoheptadecanoyl sn glycerol => UDP + Monoglucosyl 1 2 diisoheptadecanoylglycerol  (cytosol_0)
   Genes: unknown gene

1837. isoheptadecanoyl UDP glucosyltransferase diglucosyl
   UDP glucose + Monoglucosyl 1 2 diisoheptadecanoylglycerol => UDP + Diglucosyl 1 2 diisoheptadecanoylglycerol  (cytosol_0)
   Genes: unknown gene

1838. anteisoheptadecanoyl UDP glucosyltransferase monoglucosyl
   UDP glucose + 1 2 Dianteisoheptadecanoyl sn glycerol => UDP + Monoglucosyl 1 2 dianteisoheptadecanoylglycerol  (cytosol_0)
   Genes: unknown gene

1839. anteisoheptadecanoyl UDP glucosyltransferase diglucosyl
   UDP glucose + Monoglucosyl 1 2 dianteisoheptadecanoylglycerol => UDP + Diglucosyl 1 2 dianteisoheptadecanoylglycerol  (cytosol_0)
   Genes: unknown gene

1840. stearoyl UDP glucosyltransferase monoglucosyl
   UDP glucose + 1 2 Diacyl sn glycerol dioctadecanoyl => UDP + Monoglucosyl 1 2 distearoylglycerol  (cytosol_0)
   Genes: unknown gene

1841. stearoyl UDP glucosyltransferase diglucosyl
   UDP glucose + Monoglucosyl 1 2 distearoylglycerol => UDP + Diglucosyl 1 2 distearoylglycerol  (cytosol_0)
   Genes: unknown gene

1842. L cystathionine cysteine lyase deaminating 2 oxobutanoate forming
   H2O + Cystathionine => NH3 + L Cysteine + 2 Oxobutyrate  (cytosol_0)
   Genes: unknown gene

1843. protoheme ferro lyase protoporphyrin forming
   Heme + 2 H => Protoporphyrin + Fe2  (cytosol_0)
   Genes: unknown gene

1844. protoporphyrinogen IX oxygen oxidoreductase
   6 H2O + 2 Protoporphyrin => 3 O2 + 2 ProtoporphyrinogenIX  (cytosol_0)
   Genes: unknown gene

1845. Fe2 NAD oxidoreductase
   NAD + H + 2 Fe2 <=> NADH + 2 fe3  (cytosol_0)
   Genes: fig|1313290.3.peg.735

1846. FeII oxygen oxidoreductase
   O2 + 4 H + 4 Fe2 <=> 2 H2O + 4 fe3  (cytosol_0)
   Genes: fig|1313290.3.peg.735

1847. 5 methyltetrahydrofolate NADP oxidoreductase
   NADPH + H + 5 10 Methylenetetrahydrofolate => NADP + 5 Methyltetrahydrofolate  (cytosol_0)
   Genes: unknown gene

1848. L Isoleucine 2 oxoglutarate aminotransferase
   2 Oxoglutarate + L Isoleucine => L Glutamate + 3MOP  (cytosol_0)
   Genes: unknown gene

1849. S 3 methyl 2 oxopentanoate NAD 2 oxidoreductase CoA methylbutanoylating
   NAD + CoA + 3MOP => NADH + CO2 + 2 Methylbutyryl CoA  (cytosol_0)
   Genes: unknown gene

1850. Uroporphyrinogen III carboxy lyase
   4 CO2 + CoproporphyrinogenIII => 4 H + UroporphyrinogenIII  (cytosol_0)
   Genes: unknown gene

1851. ATP alpha D glucose 1 phosphate adenylyltransferase
   ATP + Glucose 1 phosphate <=> PPi + ADPglucose  (cytosol_0)
   Genes: (fig|1297617.3.peg.2208) and (fig|1297617.3.peg.2207)

1852. glycogen synthase ADPGlc
   ADPglucose + glycogenn 1 <=> ADP + Glycogen  (cytosol_0)
   Genes: fig|1297617.3.peg.2206

1853. 1 4 alpha glucan branching enzyme
   Phosphate + Glycogen <=> Glucose 1 phosphate + glycogenn 1  (cytosol_0)
   Genes: fig|1297617.3.peg.2204

1854. Nicotinamide ribonucleotide phosphohydrolase
   H2O + Nicotinamide ribonucleotide => Phosphate + N Ribosylnicotinamide  (cytosol_0)
   Genes: (fig|1297617.3.peg.2229) or (fig|1297617.3.peg.2230) or (fig|1297617.3.peg.742)

1855. ATP N ribosylnicotinamide 5 phosphotransferase
   ATP + N Ribosylnicotinamide <=> ADP + H + Nicotinamide ribonucleotide  (cytosol_0)
   Genes: fig|1297617.3.peg.30

1856. ATP nicotinamide nucleotide adenylyltransferase
   ATP + Nicotinamide ribonucleotide <=> NAD + PPi  (cytosol_0)
   Genes: (fig|1297617.3.peg.2172) or (fig|1297617.3.peg.1471)

1857. 2 Deoxyguanosine 5 monophosphate phosphohydrolase
   H2O + dGMP => Phosphate + Deoxyguanosine  (cytosol_0)
   Genes: RefSeq.1313290.3.CP005079.CDS.711910.714171.rev or RefSeq.1313290.3.CP005079.CDS.9885.11408.rev or (fig|1313290.3.peg.746)

1858. ATP deoxyguanosine 5 phosphotransferase
   ATP + Deoxyguanosine <=> ADP + H + dGMP  (cytosol_0)
   Genes: ((fig|1313290.3.peg.10) and (fig|1313290.3.peg.10)) or (fig|1313290.3.peg.10)

1859. Nicotinamide ribonucleotide phosphohydrolase
   H2O + Nicotinamide ribonucleotide => Phosphate + N Ribosylnicotinamide  (cytosol_0)
   Genes: RefSeq.1313290.3.CP005079.CDS.711910.714171.rev or RefSeq.1313290.3.CP005079.CDS.9885.11408.rev or (fig|1313290.3.peg.746)

1860. ATP N ribosylnicotinamide 5 phosphotransferase
   ATP + N Ribosylnicotinamide <=> ADP + H + Nicotinamide ribonucleotide  (cytosol_0)
   Genes: fig|1313290.3.peg.461

1861. ATP nicotinamide nucleotide adenylyltransferase
   ATP + Nicotinamide ribonucleotide <=> NAD + PPi  (cytosol_0)
   Genes: (fig|1313290.3.peg.499) or RefSeq.1313290.3.CP005079.CDS.496931.497908.rev

1862. ATP deoxyadenosine 5 phosphotransferase
   ATP + Deoxyadenosine <=> ADP + H + dAMP  (cytosol_0)
   Genes: (fig|1313290.3.peg.10) and (fig|1313290.3.peg.10)

1863. 2 Deoxyadenosine 5 monophosphate phosphohydrolase
   H2O + dAMP => Phosphate + Deoxyadenosine  (cytosol_0)
   Genes: RefSeq.1313290.3.CP005079.CDS.711910.714171.rev or RefSeq.1313290.3.CP005079.CDS.9885.11408.rev or (fig|1313290.3.peg.746)